One subsystem of SRR9275364.asm1 (Gibbons-Lab/2021_microbiome_course_data), a genome-scale metabolic model of an organism or community that the file does not name: 6 reactions and 6 genes.
The model file names no subsystems; reactions are grouped by the subsystem or pathway that their identifiers have in BiGG, VMH, KEGG or MetaCyc, so a group may be only a fragment of its pathway.

1. CHOLD3
   Choline + Nicotinamide adenine dinucleotide phosphate -> Betaine aldehyde + H+ + Nicotinamide adenine dinucleotide phosphate - reduced  (cytosol)
   Genes: k141_57_137 or k141_57_63

2. Glycine-cleavage complex, EC 1.4.4.2
   Glycine + H+ + Lipoylprotein S2X -> S Aminomethyldihydrolipoylprotein CH6NS2X + CO2  (cytosol)
   Genes: k141_13_18
   KEGG R03425; MetaNetX MNXR100067

3. 2-Oxobutanoate dehydrogenase, cytosolic
   2-Oxobutanoate + Coenzyme A + Nicotinamide adenine dinucleotide -> CO2 + Nicotinamide adenine dinucleotide - reduced + Propanoyl-CoA  (cytosol)
   Genes: k141_37_169
   Rhea 33223, 33224; MetaNetX MNXR102133

4. SERDA
   L-Serine -> 2-aminoprop-2-enoate + H2O + H+  (cytosol)
   Genes: k141_53_35

5. APDH
   2-aminoprop-2-enoate + H2O + H+ -> Ammonium + Pyruvate  (cytosol)

6. L-serine ammonia-lyase, EC 4.3.1.15, 4.3.1.17, 4.3.1.19
   L-Serine -> H+ + Ammonia + Pyruvate  (cytosol)
   Genes: k141_56_3
   Rhea 19169, 19170; KEGG R00220, R00223; MetaNetX MNXR104339

Genes: k141_57_137, k141_57_63, k141_13_18, k141_37_169, k141_53_35, k141_56_3

Subsystem: Glycine, serine and threonine metabolism